Glycerophospholipid metabolism in Saccharomyces cerevisiae S288C (part 2 of 4)
Subsystem of The Consensus Genome-Scale Metabolic Model of Yeast (hongzhonglu/digital_cell_course), a genome-scale metabolic model of Saccharomyces cerevisiae S288C. It holds 394 reactions and 21 genes.

reaction | equation | compartment | EC | gene rule | PMID
r_2617: CL (1-16:1, 2-18:1, 3-16:0, 4-16:1) phospholipase (3-position), mitochondrial membrane | H2O + cardiolipin (1-16:1, 2-18:1, 3-16:0, 4-16:1) => H+ + palmitate + monolysocardiolipin (1-16:1, 2-18:1, 4-16:1) | mitochondrial membrane | 3.5.1.- | CLD1 [YGR110W] | 22345606
r_2796: MLCL (1-16:1, 2-18:1, 4-16:1):PC (1-16:0, 2-16:1) acyltransferase, mitochondrial membrane | monolysocardiolipin (1-16:1, 2-18:1, 4-16:1) + phosphatidylcholine (1-16:0, 2-16:1) <=> cardiolipin (1-16:1, 2-18:1, 3-16:1, 4-16:1) + 1-acylglycerophosphocholine (16:0) | mitochondrial membrane | 2.3.1.23 | TAZ1 [YPR140W] | 22345606
r_2676: MLCL (2-18:1, 3-16:1, 4-16:1):PC (1-16:0, 2-16:1) acyltransferase, mitochondrial membrane | monolysocardiolipin (2-18:1, 3-16:1, 4-16:1) + phosphatidylcholine (1-16:0, 2-16:1) <=> cardiolipin (1-16:1, 2-18:1, 3-16:1, 4-16:1) + 1-acylglycerophosphocholine (16:0) | mitochondrial membrane | 2.3.1.23 | TAZ1 [YPR140W] | 22345606
r_2677: MLCL (2-18:1, 3-16:1, 4-16:1):PC (1-16:1, 2-16:1) acyltransferase, mitochondrial membrane | monolysocardiolipin (2-18:1, 3-16:1, 4-16:1) + phosphatidylcholine (1-16:1, 2-16:1) <=> cardiolipin (1-16:1, 2-18:1, 3-16:1, 4-16:1) + 1-acylglycerophosphocholine (16:1) | mitochondrial membrane | 2.3.1.23 | TAZ1 [YPR140W] | 22345606
r_2678: MLCL (2-18:1, 3-16:1, 4-16:1):PC (1-18:0, 2-16:1) acyltransferase, mitochondrial membrane | monolysocardiolipin (2-18:1, 3-16:1, 4-16:1) + phosphatidylcholine (1-18:0, 2-16:1) <=> cardiolipin (1-16:1, 2-18:1, 3-16:1, 4-16:1) + 1-acylglycerophosphocholine (18:0) | mitochondrial membrane | 2.3.1.23 | TAZ1 [YPR140W] | 22345606
r_2679: MLCL (2-18:1, 3-16:1, 4-16:1):PC (1-18:1, 2-16:1) acyltransferase, mitochondrial membrane | monolysocardiolipin (2-18:1, 3-16:1, 4-16:1) + phosphatidylcholine (1-18:1, 2-16:1) <=> cardiolipin (1-16:1, 2-18:1, 3-16:1, 4-16:1) + 1-acylglycerophosphocholine (18:1) | mitochondrial membrane | 2.3.1.23 | TAZ1 [YPR140W] | 22345606
r_2797: MLCL (1-16:1, 2-18:1, 4-16:1):PC (1-16:1, 2-16:1) acyltransferase, mitochondrial membrane | monolysocardiolipin (1-16:1, 2-18:1, 4-16:1) + phosphatidylcholine (1-16:1, 2-16:1) <=> cardiolipin (1-16:1, 2-18:1, 3-16:1, 4-16:1) + 1-acylglycerophosphocholine (16:1) | mitochondrial membrane | 2.3.1.23 | TAZ1 [YPR140W] | 22345606
r_2798: MLCL (1-16:1, 2-18:1, 4-16:1):PC (1-18:0, 2-16:1) acyltransferase, mitochondrial membrane | monolysocardiolipin (1-16:1, 2-18:1, 4-16:1) + phosphatidylcholine (1-18:0, 2-16:1) <=> cardiolipin (1-16:1, 2-18:1, 3-16:1, 4-16:1) + 1-acylglycerophosphocholine (18:0) | mitochondrial membrane | 2.3.1.23 | TAZ1 [YPR140W] | 22345606
r_2799: MLCL (1-16:1, 2-18:1, 4-16:1):PC (1-18:1, 2-16:1) acyltransferase, mitochondrial membrane | monolysocardiolipin (1-16:1, 2-18:1, 4-16:1) + phosphatidylcholine (1-18:1, 2-16:1) <=> cardiolipin (1-16:1, 2-18:1, 3-16:1, 4-16:1) + 1-acylglycerophosphocholine (18:1) | mitochondrial membrane | 2.3.1.23 | TAZ1 [YPR140W] | 22345606
r_2671: MLCL (2-18:1, 3-16:0, 4-16:1):PC (1-18:1, 2-16:1) acyltransferase, mitochondrial membrane | monolysocardiolipin (2-18:1, 3-16:0, 4-16:1) + phosphatidylcholine (1-18:1, 2-16:1) <=> cardiolipin (1-16:1, 2-18:1, 3-16:0, 4-16:1) + 1-acylglycerophosphocholine (18:1) | mitochondrial membrane | 2.3.1.23 | TAZ1 [YPR140W] | 22345606
r_2668: MLCL (2-18:1, 3-16:0, 4-16:1):PC (1-16:0, 2-16:1) acyltransferase, mitochondrial membrane | monolysocardiolipin (2-18:1, 3-16:0, 4-16:1) + phosphatidylcholine (1-16:0, 2-16:1) <=> cardiolipin (1-16:1, 2-18:1, 3-16:0, 4-16:1) + 1-acylglycerophosphocholine (16:0) | mitochondrial membrane | 2.3.1.23 | TAZ1 [YPR140W] | 22345606
r_2670: MLCL (2-18:1, 3-16:0, 4-16:1):PC (1-18:0, 2-16:1) acyltransferase, mitochondrial membrane | monolysocardiolipin (2-18:1, 3-16:0, 4-16:1) + phosphatidylcholine (1-18:0, 2-16:1) <=> cardiolipin (1-16:1, 2-18:1, 3-16:0, 4-16:1) + 1-acylglycerophosphocholine (18:0) | mitochondrial membrane | 2.3.1.23 | TAZ1 [YPR140W] | 22345606
r_2674: MLCL (2-18:1, 3-16:0, 4-16:1):PC (1-18:0, 2-18:1) acyltransferase, mitochondrial membrane | monolysocardiolipin (2-18:1, 3-16:0, 4-16:1) + phosphatidylcholine (1-18:0, 2-18:1) <=> 1-acylglycerophosphocholine (18:0) + cardiolipin (1-18:1, 2-18:1, 3-16:0, 4-16:1) | mitochondrial membrane | 2.3.1.23 | TAZ1 [YPR140W] | 22345606
r_2682: MLCL (2-18:1, 3-16:1, 4-16:1):PC (1-18:0, 2-18:1) acyltransferase, mitochondrial membrane | monolysocardiolipin (2-18:1, 3-16:1, 4-16:1) + phosphatidylcholine (1-18:0, 2-18:1) <=> 1-acylglycerophosphocholine (18:0) + cardiolipin (1-18:1, 2-18:1, 3-16:1, 4-16:1) | mitochondrial membrane | 2.3.1.23 | TAZ1 [YPR140W] | 22345606
r_2686: MLCL (2-18:1, 3-18:0, 4-16:1):PC (1-18:0, 2-16:1) acyltransferase, mitochondrial membrane | monolysocardiolipin (2-18:1, 3-18:0, 4-16:1) + phosphatidylcholine (1-18:0, 2-16:1) <=> cardiolipin (1-16:1, 2-18:1, 3-18:0, 4-16:1) + 1-acylglycerophosphocholine (18:0) | mitochondrial membrane | 2.3.1.23 | TAZ1 [YPR140W] | 22345606
r_2618: CL (1-16:1, 2-18:1, 3-18:0, 4-16:1) phospholipase (3-position), mitochondrial membrane | H2O + cardiolipin (1-16:1, 2-18:1, 3-18:0, 4-16:1) => H+ + stearate + monolysocardiolipin (1-16:1, 2-18:1, 4-16:1) | mitochondrial membrane | 3.5.1.- | CLD1 [YGR110W] | 22345606
r_2800: MLCL (1-16:1, 2-18:1, 4-16:1):PC (1-16:0, 2-18:1) acyltransferase, mitochondrial membrane | monolysocardiolipin (1-16:1, 2-18:1, 4-16:1) + phosphatidylcholine (1-16:0, 2-18:1) <=> cardiolipin (1-16:1, 2-18:1, 3-18:1, 4-16:1) + 1-acylglycerophosphocholine (16:0) | mitochondrial membrane | 2.3.1.23 | TAZ1 [YPR140W] | 22345606
r_2692: MLCL (2-18:1, 3-18:1, 4-16:1):PC (1-16:0, 2-16:1) acyltransferase, mitochondrial membrane | monolysocardiolipin (2-18:1, 3-18:1, 4-16:1) + phosphatidylcholine (1-16:0, 2-16:1) <=> cardiolipin (1-16:1, 2-18:1, 3-18:1, 4-16:1) + 1-acylglycerophosphocholine (16:0) | mitochondrial membrane | 2.3.1.23 | TAZ1 [YPR140W] | 22345606
r_2693: MLCL (2-18:1, 3-18:1, 4-16:1):PC (1-16:1, 2-16:1) acyltransferase, mitochondrial membrane | monolysocardiolipin (2-18:1, 3-18:1, 4-16:1) + phosphatidylcholine (1-16:1, 2-16:1) <=> cardiolipin (1-16:1, 2-18:1, 3-18:1, 4-16:1) + 1-acylglycerophosphocholine (16:1) | mitochondrial membrane | 2.3.1.23 | TAZ1 [YPR140W] | 22345606
r_2694: MLCL (2-18:1, 3-18:1, 4-16:1):PC (1-18:0, 2-16:1) acyltransferase, mitochondrial membrane | monolysocardiolipin (2-18:1, 3-18:1, 4-16:1) + phosphatidylcholine (1-18:0, 2-16:1) <=> cardiolipin (1-16:1, 2-18:1, 3-18:1, 4-16:1) + 1-acylglycerophosphocholine (18:0) | mitochondrial membrane | 2.3.1.23 | TAZ1 [YPR140W] | 22345606
r_2695: MLCL (2-18:1, 3-18:1, 4-16:1):PC (1-18:1, 2-16:1) acyltransferase, mitochondrial membrane | monolysocardiolipin (2-18:1, 3-18:1, 4-16:1) + phosphatidylcholine (1-18:1, 2-16:1) <=> cardiolipin (1-16:1, 2-18:1, 3-18:1, 4-16:1) + 1-acylglycerophosphocholine (18:1) | mitochondrial membrane | 2.3.1.23 | TAZ1 [YPR140W] | 22345606
r_2801: MLCL (1-16:1, 2-18:1, 4-16:1):PC (1-16:1, 2-18:1) acyltransferase, mitochondrial membrane | monolysocardiolipin (1-16:1, 2-18:1, 4-16:1) + phosphatidylcholine (1-16:1, 2-18:1) <=> cardiolipin (1-16:1, 2-18:1, 3-18:1, 4-16:1) + 1-acylglycerophosphocholine (16:1) | mitochondrial membrane | 2.3.1.23 | TAZ1 [YPR140W] | 22345606
r_2802: MLCL (1-16:1, 2-18:1, 4-16:1):PC (1-18:0, 2-18:1) acyltransferase, mitochondrial membrane | monolysocardiolipin (1-16:1, 2-18:1, 4-16:1) + phosphatidylcholine (1-18:0, 2-18:1) <=> cardiolipin (1-16:1, 2-18:1, 3-18:1, 4-16:1) + 1-acylglycerophosphocholine (18:0) | mitochondrial membrane | 2.3.1.23 | TAZ1 [YPR140W] | 22345606
r_2803: MLCL (1-16:1, 2-18:1, 4-16:1):PC (1-18:1, 2-18:1) acyltransferase, mitochondrial membrane | monolysocardiolipin (1-16:1, 2-18:1, 4-16:1) + phosphatidylcholine (1-18:1, 2-18:1) <=> cardiolipin (1-16:1, 2-18:1, 3-18:1, 4-16:1) + 1-acylglycerophosphocholine (18:1) | mitochondrial membrane | 2.3.1.23 | TAZ1 [YPR140W] | 22345606
r_2675: MLCL (2-18:1, 3-16:0, 4-16:1):PC (1-18:1, 2-18:1) acyltransferase, mitochondrial membrane | monolysocardiolipin (2-18:1, 3-16:0, 4-16:1) + phosphatidylcholine (1-18:1, 2-18:1) <=> 1-acylglycerophosphocholine (18:1) + cardiolipin (1-18:1, 2-18:1, 3-16:0, 4-16:1) | mitochondrial membrane | 2.3.1.23 | TAZ1 [YPR140W] | 22345606
r_2683: MLCL (2-18:1, 3-16:1, 4-16:1):PC (1-18:1, 2-18:1) acyltransferase, mitochondrial membrane | monolysocardiolipin (2-18:1, 3-16:1, 4-16:1) + phosphatidylcholine (1-18:1, 2-18:1) <=> 1-acylglycerophosphocholine (18:1) + cardiolipin (1-18:1, 2-18:1, 3-16:1, 4-16:1) | mitochondrial membrane | 2.3.1.23 | TAZ1 [YPR140W] | 22345606
r_2687: MLCL (2-18:1, 3-18:0, 4-16:1):PC (1-18:1, 2-16:1) acyltransferase, mitochondrial membrane | monolysocardiolipin (2-18:1, 3-18:0, 4-16:1) + phosphatidylcholine (1-18:1, 2-16:1) <=> cardiolipin (1-16:1, 2-18:1, 3-18:0, 4-16:1) + 1-acylglycerophosphocholine (18:1) | mitochondrial membrane | 2.3.1.23 | TAZ1 [YPR140W] | 22345606
r_2684: MLCL (2-18:1, 3-18:0, 4-16:1):PC (1-16:0, 2-16:1) acyltransferase, mitochondrial membrane | monolysocardiolipin (2-18:1, 3-18:0, 4-16:1) + phosphatidylcholine (1-16:0, 2-16:1) <=> cardiolipin (1-16:1, 2-18:1, 3-18:0, 4-16:1) + 1-acylglycerophosphocholine (16:0) | mitochondrial membrane | 2.3.1.23 | TAZ1 [YPR140W] | 22345606
r_2685: MLCL (2-18:1, 3-18:0, 4-16:1):PC (1-16:1, 2-16:1) acyltransferase, mitochondrial membrane | monolysocardiolipin (2-18:1, 3-18:0, 4-16:1) + phosphatidylcholine (1-16:1, 2-16:1) <=> cardiolipin (1-16:1, 2-18:1, 3-18:0, 4-16:1) + 1-acylglycerophosphocholine (16:1) | mitochondrial membrane | 2.3.1.23 | TAZ1 [YPR140W] | 22345606
r_2673: MLCL (2-18:1, 3-16:0, 4-16:1):PC (1-16:1, 2-18:1) acyltransferase, mitochondrial membrane | monolysocardiolipin (2-18:1, 3-16:0, 4-16:1) + phosphatidylcholine (1-16:1, 2-18:1) <=> 1-acylglycerophosphocholine (16:1) + cardiolipin (1-18:1, 2-18:1, 3-16:0, 4-16:1) | mitochondrial membrane | 2.3.1.23 | TAZ1 [YPR140W] | 22345606
r_2681: MLCL (2-18:1, 3-16:1, 4-16:1):PC (1-16:1, 2-18:1) acyltransferase, mitochondrial membrane | monolysocardiolipin (2-18:1, 3-16:1, 4-16:1) + phosphatidylcholine (1-16:1, 2-18:1) <=> 1-acylglycerophosphocholine (16:1) + cardiolipin (1-18:1, 2-18:1, 3-16:1, 4-16:1) | mitochondrial membrane | 2.3.1.23 | TAZ1 [YPR140W] | 22345606
r_2689: MLCL (2-18:1, 3-18:0, 4-16:1):PC (1-16:1, 2-18:1) acyltransferase, mitochondrial membrane | monolysocardiolipin (2-18:1, 3-18:0, 4-16:1) + phosphatidylcholine (1-16:1, 2-18:1) <=> 1-acylglycerophosphocholine (16:1) + cardiolipin (1-18:1, 2-18:1, 3-18:0, 4-16:1) | mitochondrial membrane | 2.3.1.23 | TAZ1 [YPR140W] | 22345606
r_2697: MLCL (2-18:1, 3-18:1, 4-16:1):PC (1-16:1, 2-18:1) acyltransferase, mitochondrial membrane | monolysocardiolipin (2-18:1, 3-18:1, 4-16:1) + phosphatidylcholine (1-16:1, 2-18:1) <=> 1-acylglycerophosphocholine (16:1) + cardiolipin (1-18:1, 2-18:1, 3-18:1, 4-16:1) | mitochondrial membrane | 2.3.1.23 | TAZ1 [YPR140W] | 22345606
r_2701: MLCL (2-18:1, 3-16:0, 4-18:1):PC (1-16:1, 2-16:1) acyltransferase, mitochondrial membrane | monolysocardiolipin (2-18:1, 3-16:0, 4-18:1) + phosphatidylcholine (1-16:1, 2-16:1) <=> cardiolipin (1-16:1, 2-18:1, 3-16:0, 4-18:1) + 1-acylglycerophosphocholine (16:1) | mitochondrial membrane | 2.3.1.23 | TAZ1 [YPR140W] | 22345606
r_2619: CL (1-16:1, 2-18:1, 3-16:0, 4-18:1) phospholipase (3-position), mitochondrial membrane | H2O + cardiolipin (1-16:1, 2-18:1, 3-16:0, 4-18:1) => H+ + palmitate + monolysocardiolipin (1-16:1, 2-18:1, 4-18:1) | mitochondrial membrane | 3.5.1.- | CLD1 [YGR110W] | 22345606
r_2804: MLCL (1-16:1, 2-18:1, 4-18:1):PC (1-16:0, 2-16:1) acyltransferase, mitochondrial membrane | monolysocardiolipin (1-16:1, 2-18:1, 4-18:1) + phosphatidylcholine (1-16:0, 2-16:1) <=> cardiolipin (1-16:1, 2-18:1, 3-16:1, 4-18:1) + 1-acylglycerophosphocholine (16:0) | mitochondrial membrane | 2.3.1.23 | TAZ1 [YPR140W] | 22345606
r_2708: MLCL (2-18:1, 3-16:1, 4-18:1):PC (1-16:0, 2-16:1) acyltransferase, mitochondrial membrane | monolysocardiolipin (2-18:1, 3-16:1, 4-18:1) + phosphatidylcholine (1-16:0, 2-16:1) <=> cardiolipin (1-16:1, 2-18:1, 3-16:1, 4-18:1) + 1-acylglycerophosphocholine (16:0) | mitochondrial membrane | 2.3.1.23 | TAZ1 [YPR140W] | 22345606
r_2709: MLCL (2-18:1, 3-16:1, 4-18:1):PC (1-16:1, 2-16:1) acyltransferase, mitochondrial membrane | monolysocardiolipin (2-18:1, 3-16:1, 4-18:1) + phosphatidylcholine (1-16:1, 2-16:1) <=> cardiolipin (1-16:1, 2-18:1, 3-16:1, 4-18:1) + 1-acylglycerophosphocholine (16:1) | mitochondrial membrane | 2.3.1.23 | TAZ1 [YPR140W] | 22345606
r_2710: MLCL (2-18:1, 3-16:1, 4-18:1):PC (1-18:0, 2-16:1) acyltransferase, mitochondrial membrane | monolysocardiolipin (2-18:1, 3-16:1, 4-18:1) + phosphatidylcholine (1-18:0, 2-16:1) <=> cardiolipin (1-16:1, 2-18:1, 3-16:1, 4-18:1) + 1-acylglycerophosphocholine (18:0) | mitochondrial membrane | 2.3.1.23 | TAZ1 [YPR140W] | 22345606
r_2711: MLCL (2-18:1, 3-16:1, 4-18:1):PC (1-18:1, 2-16:1) acyltransferase, mitochondrial membrane | monolysocardiolipin (2-18:1, 3-16:1, 4-18:1) + phosphatidylcholine (1-18:1, 2-16:1) <=> cardiolipin (1-16:1, 2-18:1, 3-16:1, 4-18:1) + 1-acylglycerophosphocholine (18:1) | mitochondrial membrane | 2.3.1.23 | TAZ1 [YPR140W] | 22345606
r_2805: MLCL (1-16:1, 2-18:1, 4-18:1):PC (1-16:1, 2-16:1) acyltransferase, mitochondrial membrane | monolysocardiolipin (1-16:1, 2-18:1, 4-18:1) + phosphatidylcholine (1-16:1, 2-16:1) <=> cardiolipin (1-16:1, 2-18:1, 3-16:1, 4-18:1) + 1-acylglycerophosphocholine (16:1) | mitochondrial membrane | 2.3.1.23 | TAZ1 [YPR140W] | 22345606
r_2806: MLCL (1-16:1, 2-18:1, 4-18:1):PC (1-18:0, 2-16:1) acyltransferase, mitochondrial membrane | monolysocardiolipin (1-16:1, 2-18:1, 4-18:1) + phosphatidylcholine (1-18:0, 2-16:1) <=> cardiolipin (1-16:1, 2-18:1, 3-16:1, 4-18:1) + 1-acylglycerophosphocholine (18:0) | mitochondrial membrane | 2.3.1.23 | TAZ1 [YPR140W] | 22345606
r_2807: MLCL (1-16:1, 2-18:1, 4-18:1):PC (1-18:1, 2-16:1) acyltransferase, mitochondrial membrane | monolysocardiolipin (1-16:1, 2-18:1, 4-18:1) + phosphatidylcholine (1-18:1, 2-16:1) <=> cardiolipin (1-16:1, 2-18:1, 3-16:1, 4-18:1) + 1-acylglycerophosphocholine (18:1) | mitochondrial membrane | 2.3.1.23 | TAZ1 [YPR140W] | 22345606
r_2691: MLCL (2-18:1, 3-18:0, 4-16:1):PC (1-18:1, 2-18:1) acyltransferase, mitochondrial membrane | monolysocardiolipin (2-18:1, 3-18:0, 4-16:1) + phosphatidylcholine (1-18:1, 2-18:1) <=> 1-acylglycerophosphocholine (18:1) + cardiolipin (1-18:1, 2-18:1, 3-18:0, 4-16:1) | mitochondrial membrane | 2.3.1.23 | TAZ1 [YPR140W] | 22345606
r_2699: MLCL (2-18:1, 3-18:1, 4-16:1):PC (1-18:1, 2-18:1) acyltransferase, mitochondrial membrane | monolysocardiolipin (2-18:1, 3-18:1, 4-16:1) + phosphatidylcholine (1-18:1, 2-18:1) <=> 1-acylglycerophosphocholine (18:1) + cardiolipin (1-18:1, 2-18:1, 3-18:1, 4-16:1) | mitochondrial membrane | 2.3.1.23 | TAZ1 [YPR140W] | 22345606
r_2703: MLCL (2-18:1, 3-16:0, 4-18:1):PC (1-18:1, 2-16:1) acyltransferase, mitochondrial membrane | monolysocardiolipin (2-18:1, 3-16:0, 4-18:1) + phosphatidylcholine (1-18:1, 2-16:1) <=> cardiolipin (1-16:1, 2-18:1, 3-16:0, 4-18:1) + 1-acylglycerophosphocholine (18:1) | mitochondrial membrane | 2.3.1.23 | TAZ1 [YPR140W] | 22345606
r_2700: MLCL (2-18:1, 3-16:0, 4-18:1):PC (1-16:0, 2-16:1) acyltransferase, mitochondrial membrane | monolysocardiolipin (2-18:1, 3-16:0, 4-18:1) + phosphatidylcholine (1-16:0, 2-16:1) <=> cardiolipin (1-16:1, 2-18:1, 3-16:0, 4-18:1) + 1-acylglycerophosphocholine (16:0) | mitochondrial membrane | 2.3.1.23 | TAZ1 [YPR140W] | 22345606
r_2702: MLCL (2-18:1, 3-16:0, 4-18:1):PC (1-18:0, 2-16:1) acyltransferase, mitochondrial membrane | monolysocardiolipin (2-18:1, 3-16:0, 4-18:1) + phosphatidylcholine (1-18:0, 2-16:1) <=> cardiolipin (1-16:1, 2-18:1, 3-16:0, 4-18:1) + 1-acylglycerophosphocholine (18:0) | mitochondrial membrane | 2.3.1.23 | TAZ1 [YPR140W] | 22345606
r_2690: MLCL (2-18:1, 3-18:0, 4-16:1):PC (1-18:0, 2-18:1) acyltransferase, mitochondrial membrane | monolysocardiolipin (2-18:1, 3-18:0, 4-16:1) + phosphatidylcholine (1-18:0, 2-18:1) <=> 1-acylglycerophosphocholine (18:0) + cardiolipin (1-18:1, 2-18:1, 3-18:0, 4-16:1) | mitochondrial membrane | 2.3.1.23 | TAZ1 [YPR140W] | 22345606
r_2698: MLCL (2-18:1, 3-18:1, 4-16:1):PC (1-18:0, 2-18:1) acyltransferase, mitochondrial membrane | monolysocardiolipin (2-18:1, 3-18:1, 4-16:1) + phosphatidylcholine (1-18:0, 2-18:1) <=> 1-acylglycerophosphocholine (18:0) + cardiolipin (1-18:1, 2-18:1, 3-18:1, 4-16:1) | mitochondrial membrane | 2.3.1.23 | TAZ1 [YPR140W] | 22345606
r_2706: MLCL (2-18:1, 3-16:0, 4-18:1):PC (1-18:0, 2-18:1) acyltransferase, mitochondrial membrane | monolysocardiolipin (2-18:1, 3-16:0, 4-18:1) + phosphatidylcholine (1-18:0, 2-18:1) <=> 1-acylglycerophosphocholine (18:0) + cardiolipin (1-18:1, 2-18:1, 3-16:0, 4-18:1) | mitochondrial membrane | 2.3.1.23 | TAZ1 [YPR140W] | 22345606
r_2714: MLCL (2-18:1, 3-16:1, 4-18:1):PC (1-18:0, 2-18:1) acyltransferase, mitochondrial membrane | monolysocardiolipin (2-18:1, 3-16:1, 4-18:1) + phosphatidylcholine (1-18:0, 2-18:1) <=> 1-acylglycerophosphocholine (18:0) + cardiolipin (1-18:1, 2-18:1, 3-16:1, 4-18:1) | mitochondrial membrane | 2.3.1.23 | TAZ1 [YPR140W] | 22345606
r_2718: MLCL (1-16:0, 2-16:1, 4-16:1):PC (1-18:0, 2-16:1) acyltransferase, mitochondrial membrane | monolysocardiolipin (1-16:0, 2-16:1, 4-16:1) + phosphatidylcholine (1-18:0, 2-16:1) <=> cardiolipin (1-16:0, 2-16:1, 3-16:1, 4-16:1) + 1-acylglycerophosphocholine (18:0) | mitochondrial membrane | 2.3.1.23 | TAZ1 [YPR140W] | 22345606
r_2585: CL (1-16:0, 2-16:1, 3-16:1, 4-16:1) phospholipase (1-position), mitochondrial membrane | H2O + cardiolipin (1-16:0, 2-16:1, 3-16:1, 4-16:1) => H+ + palmitate + monolysocardiolipin (2-16:1, 3-16:1, 4-16:1) | mitochondrial membrane | 3.5.1.- | CLD1 [YGR110W] | 22345606
r_2716: MLCL (1-16:0, 2-16:1, 4-16:1):PC (1-16:0, 2-16:1) acyltransferase, mitochondrial membrane | monolysocardiolipin (1-16:0, 2-16:1, 4-16:1) + phosphatidylcholine (1-16:0, 2-16:1) <=> cardiolipin (1-16:0, 2-16:1, 3-16:1, 4-16:1) + 1-acylglycerophosphocholine (16:0) | mitochondrial membrane | 2.3.1.23 | TAZ1 [YPR140W] | 22345606
r_2717: MLCL (1-16:0, 2-16:1, 4-16:1):PC (1-16:1, 2-16:1) acyltransferase, mitochondrial membrane | monolysocardiolipin (1-16:0, 2-16:1, 4-16:1) + phosphatidylcholine (1-16:1, 2-16:1) <=> cardiolipin (1-16:0, 2-16:1, 3-16:1, 4-16:1) + 1-acylglycerophosphocholine (16:1) | mitochondrial membrane | 2.3.1.23 | TAZ1 [YPR140W] | 22345606
r_2719: MLCL (1-16:0, 2-16:1, 4-16:1):PC (1-18:1, 2-16:1) acyltransferase, mitochondrial membrane | monolysocardiolipin (1-16:0, 2-16:1, 4-16:1) + phosphatidylcholine (1-18:1, 2-16:1) <=> cardiolipin (1-16:0, 2-16:1, 3-16:1, 4-16:1) + 1-acylglycerophosphocholine (18:1) | mitochondrial membrane | 2.3.1.23 | TAZ1 [YPR140W] | 22345606
r_2707: MLCL (2-18:1, 3-16:0, 4-18:1):PC (1-18:1, 2-18:1) acyltransferase, mitochondrial membrane | monolysocardiolipin (2-18:1, 3-16:0, 4-18:1) + phosphatidylcholine (1-18:1, 2-18:1) <=> 1-acylglycerophosphocholine (18:1) + cardiolipin (1-18:1, 2-18:1, 3-16:0, 4-18:1) | mitochondrial membrane | 2.3.1.23 | TAZ1 [YPR140W] | 22345606
r_2715: MLCL (2-18:1, 3-16:1, 4-18:1):PC (1-18:1, 2-18:1) acyltransferase, mitochondrial membrane | monolysocardiolipin (2-18:1, 3-16:1, 4-18:1) + phosphatidylcholine (1-18:1, 2-18:1) <=> 1-acylglycerophosphocholine (18:1) + cardiolipin (1-18:1, 2-18:1, 3-16:1, 4-18:1) | mitochondrial membrane | 2.3.1.23 | TAZ1 [YPR140W] | 22345606
r_2723: MLCL (1-16:0, 2-16:1, 4-16:1):PC (1-18:1, 2-18:1) acyltransferase, mitochondrial membrane | monolysocardiolipin (1-16:0, 2-16:1, 4-16:1) + phosphatidylcholine (1-18:1, 2-18:1) <=> cardiolipin (1-16:0, 2-16:1, 3-18:1, 4-16:1) + 1-acylglycerophosphocholine (18:1) | mitochondrial membrane | 2.3.1.23 | TAZ1 [YPR140W] | 22345606
r_2587: CL (1-16:0, 2-16:1, 3-18:1, 4-16:1) phospholipase (1-position), mitochondrial membrane | H2O + cardiolipin (1-16:0, 2-16:1, 3-18:1, 4-16:1) => H+ + palmitate + monolysocardiolipin (2-16:1, 3-18:1, 4-16:1) | mitochondrial membrane | 3.5.1.- | CLD1 [YGR110W] | 22345606
r_2720: MLCL (1-16:0, 2-16:1, 4-16:1):PC (1-16:0, 2-18:1) acyltransferase, mitochondrial membrane | monolysocardiolipin (1-16:0, 2-16:1, 4-16:1) + phosphatidylcholine (1-16:0, 2-18:1) <=> cardiolipin (1-16:0, 2-16:1, 3-18:1, 4-16:1) + 1-acylglycerophosphocholine (16:0) | mitochondrial membrane | 2.3.1.23 | TAZ1 [YPR140W] | 22345606
r_2721: MLCL (1-16:0, 2-16:1, 4-16:1):PC (1-16:1, 2-18:1) acyltransferase, mitochondrial membrane | monolysocardiolipin (1-16:0, 2-16:1, 4-16:1) + phosphatidylcholine (1-16:1, 2-18:1) <=> cardiolipin (1-16:0, 2-16:1, 3-18:1, 4-16:1) + 1-acylglycerophosphocholine (16:1) | mitochondrial membrane | 2.3.1.23 | TAZ1 [YPR140W] | 22345606
r_2722: MLCL (1-16:0, 2-16:1, 4-16:1):PC (1-18:0, 2-18:1) acyltransferase, mitochondrial membrane | monolysocardiolipin (1-16:0, 2-16:1, 4-16:1) + phosphatidylcholine (1-18:0, 2-18:1) <=> cardiolipin (1-16:0, 2-16:1, 3-18:1, 4-16:1) + 1-acylglycerophosphocholine (18:0) | mitochondrial membrane | 2.3.1.23 | TAZ1 [YPR140W] | 22345606
r_2726: MLCL (1-16:0, 2-16:1, 4-18:1):PC (1-18:0, 2-16:1) acyltransferase, mitochondrial membrane | monolysocardiolipin (1-16:0, 2-16:1, 4-18:1) + phosphatidylcholine (1-18:0, 2-16:1) <=> cardiolipin (1-16:0, 2-16:1, 3-16:1, 4-18:1) + 1-acylglycerophosphocholine (18:0) | mitochondrial membrane | 2.3.1.23 | TAZ1 [YPR140W] | 22345606
r_2589: CL (1-16:0, 2-16:1, 3-16:1, 4-18:1) phospholipase (1-position), mitochondrial membrane | H2O + cardiolipin (1-16:0, 2-16:1, 3-16:1, 4-18:1) => H+ + palmitate + monolysocardiolipin (2-16:1, 3-16:1, 4-18:1) | mitochondrial membrane | 3.5.1.- | CLD1 [YGR110W] | 22345606
r_2724: MLCL (1-16:0, 2-16:1, 4-18:1):PC (1-16:0, 2-16:1) acyltransferase, mitochondrial membrane | monolysocardiolipin (1-16:0, 2-16:1, 4-18:1) + phosphatidylcholine (1-16:0, 2-16:1) <=> cardiolipin (1-16:0, 2-16:1, 3-16:1, 4-18:1) + 1-acylglycerophosphocholine (16:0) | mitochondrial membrane | 2.3.1.23 | TAZ1 [YPR140W] | 22345606
r_2725: MLCL (1-16:0, 2-16:1, 4-18:1):PC (1-16:1, 2-16:1) acyltransferase, mitochondrial membrane | monolysocardiolipin (1-16:0, 2-16:1, 4-18:1) + phosphatidylcholine (1-16:1, 2-16:1) <=> cardiolipin (1-16:0, 2-16:1, 3-16:1, 4-18:1) + 1-acylglycerophosphocholine (16:1) | mitochondrial membrane | 2.3.1.23 | TAZ1 [YPR140W] | 22345606
r_2727: MLCL (1-16:0, 2-16:1, 4-18:1):PC (1-18:1, 2-16:1) acyltransferase, mitochondrial membrane | monolysocardiolipin (1-16:0, 2-16:1, 4-18:1) + phosphatidylcholine (1-18:1, 2-16:1) <=> cardiolipin (1-16:0, 2-16:1, 3-16:1, 4-18:1) + 1-acylglycerophosphocholine (18:1) | mitochondrial membrane | 2.3.1.23 | TAZ1 [YPR140W] | 22345606
r_2731: MLCL (1-16:0, 2-16:1, 4-18:1):PC (1-18:1, 2-18:1) acyltransferase, mitochondrial membrane | monolysocardiolipin (1-16:0, 2-16:1, 4-18:1) + phosphatidylcholine (1-18:1, 2-18:1) <=> 1-acylglycerophosphocholine (18:1) + cardiolipin (1-16:0, 2-16:1, 3-18:1, 4-18:1) | mitochondrial membrane | 2.3.1.23 | TAZ1 [YPR140W] | 22345606
r_2747: MLCL (1-16:1, 2-16:1, 4-18:1):PC (1-18:1, 2-18:1) acyltransferase, mitochondrial membrane | monolysocardiolipin (1-16:1, 2-16:1, 4-18:1) + phosphatidylcholine (1-18:1, 2-18:1) <=> 1-acylglycerophosphocholine (18:1) + cardiolipin (1-16:1, 2-16:1, 3-18:1, 4-18:1) | mitochondrial membrane | 2.3.1.23 | TAZ1 [YPR140W] | 22345606
r_2751: MLCL (1-18:0, 2-16:1, 4-16:1):PC (1-18:1, 2-16:1) acyltransferase, mitochondrial membrane | monolysocardiolipin (1-18:0, 2-16:1, 4-16:1) + phosphatidylcholine (1-18:1, 2-16:1) <=> cardiolipin (1-18:0, 2-16:1, 3-16:1, 4-16:1) + 1-acylglycerophosphocholine (18:1) | mitochondrial membrane | 2.3.1.23 | TAZ1 [YPR140W] | 22345606
r_2591: CL (1-18:0, 2-16:1, 3-16:1, 4-16:1) phospholipase (1-position), mitochondrial membrane | H2O + cardiolipin (1-18:0, 2-16:1, 3-16:1, 4-16:1) => H+ + monolysocardiolipin (2-16:1, 3-16:1, 4-16:1) + stearate | mitochondrial membrane | 3.5.1.- | CLD1 [YGR110W] | 22345606
r_2748: MLCL (1-18:0, 2-16:1, 4-16:1):PC (1-16:0, 2-16:1) acyltransferase, mitochondrial membrane | monolysocardiolipin (1-18:0, 2-16:1, 4-16:1) + phosphatidylcholine (1-16:0, 2-16:1) <=> cardiolipin (1-18:0, 2-16:1, 3-16:1, 4-16:1) + 1-acylglycerophosphocholine (16:0) | mitochondrial membrane | 2.3.1.23 | TAZ1 [YPR140W] | 22345606
r_2749: MLCL (1-18:0, 2-16:1, 4-16:1):PC (1-16:1, 2-16:1) acyltransferase, mitochondrial membrane | monolysocardiolipin (1-18:0, 2-16:1, 4-16:1) + phosphatidylcholine (1-16:1, 2-16:1) <=> cardiolipin (1-18:0, 2-16:1, 3-16:1, 4-16:1) + 1-acylglycerophosphocholine (16:1) | mitochondrial membrane | 2.3.1.23 | TAZ1 [YPR140W] | 22345606
r_2750: MLCL (1-18:0, 2-16:1, 4-16:1):PC (1-18:0, 2-16:1) acyltransferase, mitochondrial membrane | monolysocardiolipin (1-18:0, 2-16:1, 4-16:1) + phosphatidylcholine (1-18:0, 2-16:1) <=> cardiolipin (1-18:0, 2-16:1, 3-16:1, 4-16:1) + 1-acylglycerophosphocholine (18:0) | mitochondrial membrane | 2.3.1.23 | TAZ1 [YPR140W] | 22345606
r_2730: MLCL (1-16:0, 2-16:1, 4-18:1):PC (1-18:0, 2-18:1) acyltransferase, mitochondrial membrane | monolysocardiolipin (1-16:0, 2-16:1, 4-18:1) + phosphatidylcholine (1-18:0, 2-18:1) <=> 1-acylglycerophosphocholine (18:0) + cardiolipin (1-16:0, 2-16:1, 3-18:1, 4-18:1) | mitochondrial membrane | 2.3.1.23 | TAZ1 [YPR140W] | 22345606
r_2746: MLCL (1-16:1, 2-16:1, 4-18:1):PC (1-18:0, 2-18:1) acyltransferase, mitochondrial membrane | monolysocardiolipin (1-16:1, 2-16:1, 4-18:1) + phosphatidylcholine (1-18:0, 2-18:1) <=> 1-acylglycerophosphocholine (18:0) + cardiolipin (1-16:1, 2-16:1, 3-18:1, 4-18:1) | mitochondrial membrane | 2.3.1.23 | TAZ1 [YPR140W] | 22345606
r_2754: MLCL (1-18:0, 2-16:1, 4-16:1):PC (1-18:0, 2-18:1) acyltransferase, mitochondrial membrane | monolysocardiolipin (1-18:0, 2-16:1, 4-16:1) + phosphatidylcholine (1-18:0, 2-18:1) <=> cardiolipin (1-18:0, 2-16:1, 3-18:1, 4-16:1) + 1-acylglycerophosphocholine (18:0) | mitochondrial membrane | 2.3.1.23 | TAZ1 [YPR140W] | 22345606
r_2593: CL (1-18:0, 2-16:1, 3-18:1, 4-16:1) phospholipase (1-position), mitochondrial membrane | H2O + cardiolipin (1-18:0, 2-16:1, 3-18:1, 4-16:1) => H+ + monolysocardiolipin (2-16:1, 3-18:1, 4-16:1) + stearate | mitochondrial membrane | 3.5.1.- | CLD1 [YGR110W] | 22345606
r_2752: MLCL (1-18:0, 2-16:1, 4-16:1):PC (1-16:0, 2-18:1) acyltransferase, mitochondrial membrane | monolysocardiolipin (1-18:0, 2-16:1, 4-16:1) + phosphatidylcholine (1-16:0, 2-18:1) <=> cardiolipin (1-18:0, 2-16:1, 3-18:1, 4-16:1) + 1-acylglycerophosphocholine (16:0) | mitochondrial membrane | 2.3.1.23 | TAZ1 [YPR140W] | 22345606
r_2753: MLCL (1-18:0, 2-16:1, 4-16:1):PC (1-16:1, 2-18:1) acyltransferase, mitochondrial membrane | monolysocardiolipin (1-18:0, 2-16:1, 4-16:1) + phosphatidylcholine (1-16:1, 2-18:1) <=> cardiolipin (1-18:0, 2-16:1, 3-18:1, 4-16:1) + 1-acylglycerophosphocholine (16:1) | mitochondrial membrane | 2.3.1.23 | TAZ1 [YPR140W] | 22345606
r_2755: MLCL (1-18:0, 2-16:1, 4-16:1):PC (1-18:1, 2-18:1) acyltransferase, mitochondrial membrane | monolysocardiolipin (1-18:0, 2-16:1, 4-16:1) + phosphatidylcholine (1-18:1, 2-18:1) <=> cardiolipin (1-18:0, 2-16:1, 3-18:1, 4-16:1) + 1-acylglycerophosphocholine (18:1) | mitochondrial membrane | 2.3.1.23 | TAZ1 [YPR140W] | 22345606
r_2759: MLCL (1-18:0, 2-16:1, 4-18:1):PC (1-18:1, 2-16:1) acyltransferase, mitochondrial membrane | monolysocardiolipin (1-18:0, 2-16:1, 4-18:1) + phosphatidylcholine (1-18:1, 2-16:1) <=> cardiolipin (1-18:0, 2-16:1, 3-16:1, 4-18:1) + 1-acylglycerophosphocholine (18:1) | mitochondrial membrane | 2.3.1.23 | TAZ1 [YPR140W] | 22345606
r_2595: CL (1-18:0, 2-16:1, 3-16:1, 4-18:1) phospholipase (1-position), mitochondrial membrane | H2O + cardiolipin (1-18:0, 2-16:1, 3-16:1, 4-18:1) => H+ + monolysocardiolipin (2-16:1, 3-16:1, 4-18:1) + stearate | mitochondrial membrane | 3.5.1.- | CLD1 [YGR110W] | 22345606
r_2756: MLCL (1-18:0, 2-16:1, 4-18:1):PC (1-16:0, 2-16:1) acyltransferase, mitochondrial membrane | monolysocardiolipin (1-18:0, 2-16:1, 4-18:1) + phosphatidylcholine (1-16:0, 2-16:1) <=> cardiolipin (1-18:0, 2-16:1, 3-16:1, 4-18:1) + 1-acylglycerophosphocholine (16:0) | mitochondrial membrane | 2.3.1.23 | TAZ1 [YPR140W] | 22345606
r_2757: MLCL (1-18:0, 2-16:1, 4-18:1):PC (1-16:1, 2-16:1) acyltransferase, mitochondrial membrane | monolysocardiolipin (1-18:0, 2-16:1, 4-18:1) + phosphatidylcholine (1-16:1, 2-16:1) <=> cardiolipin (1-18:0, 2-16:1, 3-16:1, 4-18:1) + 1-acylglycerophosphocholine (16:1) | mitochondrial membrane | 2.3.1.23 | TAZ1 [YPR140W] | 22345606
r_2758: MLCL (1-18:0, 2-16:1, 4-18:1):PC (1-18:0, 2-16:1) acyltransferase, mitochondrial membrane | monolysocardiolipin (1-18:0, 2-16:1, 4-18:1) + phosphatidylcholine (1-18:0, 2-16:1) <=> cardiolipin (1-18:0, 2-16:1, 3-16:1, 4-18:1) + 1-acylglycerophosphocholine (18:0) | mitochondrial membrane | 2.3.1.23 | TAZ1 [YPR140W] | 22345606
r_2762: MLCL (1-18:0, 2-16:1, 4-18:1):PC (1-18:0, 2-18:1) acyltransferase, mitochondrial membrane | monolysocardiolipin (1-18:0, 2-16:1, 4-18:1) + phosphatidylcholine (1-18:0, 2-18:1) <=> 1-acylglycerophosphocholine (18:0) + cardiolipin (1-18:0, 2-16:1, 3-18:1, 4-18:1) | mitochondrial membrane | 2.3.1.23 | TAZ1 [YPR140W] | 22345606